Peptidoglycan biosynthesis in Faecalibacterium prausnitzii 3 (metagenomic species pangenome msp_0388)
Subsystem of Gut microbiome atlas model msp_0388, a genome-scale metabolic model of Faecalibacterium prausnitzii 3 (metagenomic species pangenome msp_0388). It holds 9 reactions.
The model file names no subsystems; reactions are grouped by the subsystem or pathway that their identifiers have in BiGG, VMH, KEGG or MetaCyc, so a group may be only a fragment of its pathway.

1. UDP-N-acetylmuramoyl-L-alanyl-D-glutamyl-L-lysine:alanyl-D-alanine, EC 6.3.2.10
   ATP + Ala-Ala + UDP-N-acetylmuramoyl-L-alanyl-D-glutamyl-L-lysine => ADP + Phosphate + H+ + UDP-N-acetylmuramoyl-L-alanyl-D-glutamyl-L-lysyl-D-alanyl-D-alanine  (cytosol)

2. UDP-N-acetylmuramoyl-L-alanyl-D-glutamyl-L-lysine:alanyl-D-alanine, EC 6.3.2.10
   ATP + Ala-Ala + UDP-N-acetylmuramoyl-L-alanyl-gamma-D-glutamyl-L-lysine => ADP + Phosphate + H+ + UDPMurAc(oyl-L-Ala-D-gamma-Glu-L-Lys-D-Ala-D-Ala)  (cytosol)

3. UDPMurAc(oyl-L-Ala-D-gamma-Glu-L-Lys-D-Ala-D-Ala):undecaprenyl-, EC 2.7.8.13
   Undecaprenylphosphate + UDPMurAc(oyl-L-Ala-D-gamma-Glu-L-Lys-D-Ala-D-Ala) <=> UMP + MurAc(oyl-L-Ala-D-gamma-Glu-L-Lys-D-Ala-D-Ala)-diphospho- undecaprenol  (cytosol)

4. UDPMurAc(oyl-L-Ala-D-gamma-Glu-L-Lys-D-Ala-D-Ala):undecaprenyl-, EC 2.7.8.13
   Undecaprenylphosphate + UDP-N-acetylmuramoyl-L-alanyl-D-glutamyl-6-carboxy-L-lysyl-D-alanyl- D-alanine <=> UMP + Undecaprenyl-diphospho-N-acetylmuramoyl-L-alanyl-D-glutamyl-meso-2-6-diaminopimeloyl-D-alanyl-D-alanine  (cytosol)

5. UDP-N-acetylglucosamine-N-acetylmuramyl-(pentapeptide)pyrophosphoryl-undecaprenol N-acetylglucosamine transferase, EC 2.4.1.227
   UDP-N-acetylglucosamine + Undecaprenyl-diphospho-N-acetylmuramoyl-L-alanyl-D-glutamyl-meso-2-6-diaminopimeloyl-D-alanyl-D-alanine <=> UDP + Undecaprenyl-diphospho-N-acetylmuramoyl--N-acetylglucosamine-L-ala-D-glu-meso-2-6-diaminopimeloyl-D-ala-D-ala  (cytosol)

6. UDP-N-acetylglucosamine-N-acetylmuramyl-(pentapeptide)pyrophosphoryl-undecaprenol N-acetylglucosamine transferase, EC 2.4.1.227
   UDP-N-acetylglucosamine + MurAc(oyl-L-Ala-D-gamma-Glu-L-Lys-D-Ala-D-Ala)-diphospho- undecaprenol <=> UDP + Undecaprenyl-diphospho-N-acetylmuramoyl-(N-acetylglucosamine)-L-alanyl-gamma-D-glutamyl-L-lysyl-D-alanyl-D-alanine  (cytosol)

7. Undecaprenyl-diphospho-N-acetylmuramoyl-(N-acetylglucosamine)-, EC 6.3.1.2
   ATP + NH3 + Undecaprenyl-diphospho-N-acetylmuramoyl-(N-acetylglucosamine)-L-alanyl-gamma-D-glutamyl-L-lysyl-D-alanyl-D-alanine => ADP + Phosphate + H+ + Undecaprenyl-diphospho-N-acetylmuramoyl-(N-acetylglucosamine)-L-alanyl-D-isoglutaminyl-L-lysyl-D-alanyl-D-alanine  (cytosol)

8. glycyl-tRNA:undecaprenyl-diphospho-N-acetylmuramoyl-(N-acetylglucosamine)-L-alanyl-D-isoglutaminyl-L-lysyl-D-alanyl-D-alanine N6-glycyltransferase, EC 2.3.2.-
   Undecaprenyl-diphospho-N-acetylmuramoyl-(N-acetylglucosamine)-L-alanyl-D-isoglutaminyl-L-lysyl-D-alanyl-D-alanine + Glycyl-tRNA(Gly) <=> tRNA(Gly) + Und-PP-MurNAc-(GlcNAc)-L-Ala-D-isoglutaminyl-L-Lys-(Gly)-D-Ala-D-Ala  (cytosol)

9. Undecaprenyl-diphosphate phosphohydrolase, EC 3.6.1.27
   H2O + Bactoprenyl diphosphate => Phosphate + H+ + Undecaprenylphosphate  (cytosol)